Cardiolipin Biosynthesis CL(i-12:0/i-20:0/i-24:0/i-24:0) (SMP0053970, PW054878)

Organism: Homo sapiens
Category: Disease

Summary
Cardiolipin (CL) is an important component of the inner mitochondrial membrane where it constitutes about 20% of the total lipid composition. It is essential for the optimal function of numerous enzymes that are involved in mitochondrial energy metabolism. (Wikipedia) Cardiolipin biosynthesis occurs mainly in the mitochondria, but there also exists an alternative synthesis route for CDP-diacylglycerol that takes place in the endoplasmic reticulum. This second route may supplement this pathway. All membrane-localized enzymes are coloured dark green in the image. First, dihydroxyacetone phosphate (or glycerone phosphate) from glycolysis is used by the cytosolic enzyme glycerol-3-phosphate dehydrogenase [NAD(+)] to synthesize sn-glycerol 3-phosphate. Second, the mitochondrial outer membrane enzyme glycerol-3-phosphate acyltransferase esterifies an acyl-group to the sn-1 position of sn-glycerol 3-phosphate to form 1-acyl-sn-glycerol 3-phosphate (lysophosphatidic acid or LPA). Third, the enzyme 1-acyl-sn-glycerol-3-phosphate acyltransferase converts LPA into phosphatidic acid (PA or 1,2-diacyl-sn-glycerol 3-phosphate) by esterifying an acyl-group to the sn-2 position of the glycerol backbone. PA is then transferred to the inner mitochondrial membrane to continue cardiolipin synthesis. Fourth, magnesium-dependent phosphatidate cytidylyltransferase catalyzes the conversion of PA into CDP-diacylglycerol. Fifth, CDP-diacylglycerol--glycerol-3-phosphate 3-phosphatidyltransferase synthesizes phosphatidylglycerophosphate (PGP). Sixth, phosphatidylglycerophosphatase and protein-tyrosine phosphatase dephosphorylates PGP to form phosphatidylglycerol (PG). Last, cardiolipin synthase catalyzes the synthesis of cardiolipin by transferring a phosphatidyl group from a second CDP-diacylglycerol to PG. It requires a divalent metal cation cofactor. Newly synthesized cardiolipins undergo remodeling, a process carried out by the enzyme tafazzin. A mutated tafazzin gene disrupts this post-synthetic remodeling and causes Barth syndrome (BTHS), an X-linked human disease (PMID: 16973164). BTHS patients seem to lack acyl specificity and consequently, many potential cardiolipin species can exist (PMID: 16226238).

Reactions and transport
1. NADH + Dihydroxyacetone phosphate + Hydrogen Ion => NAD + Glycerol 3-phosphate; catalysed by Glycerol-3-phosphate dehydrogenase [NAD(+)], cytoplasmic (GPD1)
2. Isododecanoyl-CoA + Glycerol 3-phosphate => Coenzyme A + LPA(i-12:0/0:0); catalysed by Glycerol-3-phosphate acyltransferase 1, mitochondrial (GPAM)
3. LPA(i-12:0/0:0) + Isoeicosanoyl-CoA => Coenzyme A + PA(i-12:0/i-20:0); catalysed by 1-acyl-sn-glycerol-3-phosphate acyltransferase epsilon (AGPAT5)
4. Cytidine triphosphate + PA(i-12:0/i-20:0) => CDP-DG(i-12:0/i-20:0) + Pyrophosphate; catalysed by Phosphatidate cytidylyltransferase 2 (CDS2); EC 2.7.7.41
5. CDP-DG(i-12:0/i-20:0) + Glycerol 3-phosphate => Cytidine monophosphate + PGP(i-12:0/i-20:0); catalysed by CDP-diacylglycerol--glycerol-3-phosphate 3-phosphatidyltransferase, mitochondrial (PGS1); EC 2.7.8.5
6. Water + PGP(i-12:0/i-20:0) => Phosphate + PG(i-12:0/i-20:0); catalysed by Phosphatidylglycerophosphatase and protein-tyrosine phosphatase 1 (PTPMT1)
7. CDP-DG(i-24:0/i-24:0) + PG(i-12:0/i-20:0) => Cytidine monophosphate + CL(i-12:0/i-20:0/i-24:0/i-24:0); catalysed by Cardiolipin synthase (CRLS1)

Linked pathways
Glycolysis via Dihydroxyacetone phosphate

Proteins
Phosphatidate cytidylyltransferase 2 (CDS2, O95674); Cardiolipin synthase (CRLS1, Q9UJA2); CDP-diacylglycerol--glycerol-3-phosphate 3-phosphatidyltransferase, mitochondrial (PGS1, Q32NB8); Glycerol-3-phosphate acyltransferase 1, mitochondrial (GPAM, Q9HCL2); Glycerol-3-phosphate dehydrogenase [NAD(+)], cytoplasmic (GPD1, P21695); Phosphatidylglycerophosphatase and protein-tyrosine phosphatase 1 (PTPMT1, Q8WUK0); 1-acyl-sn-glycerol-3-phosphate acyltransferase epsilon (AGPAT5, Q9NUQ2)

Metabolites
CDP-DG(i-12:0/i-20:0); CDP-DG(i-24:0/i-24:0); CL(i-12:0/i-20:0/i-24:0/i-24:0); Coenzyme A; Cytidine monophosphate; Cytidine triphosphate; Dihydroxyacetone phosphate; Glycerol 3-phosphate; Hydrogen Ion; Isododecanoyl-CoA; Isoeicosanoyl-CoA; LPA(i-12:0/0:0); NAD; NADH; PA(i-12:0/i-20:0); PG(i-12:0/i-20:0); PGP(i-12:0/i-20:0); Phosphate; Pyrophosphate; Water

References
PMID 16678169, PMID 21173190, PMID 22409430, PMID 18238778, PMID 16460752, PMID 24549054, PMID 7772607, PMID 14702039, PMID 17974005